One subsystem of Path2Models BMID000000142396, a genome-scale metabolic model of Mycobacterium tuberculosis UT205: 1 reaction and 1 gene.
The model assigns no subsystems; reactions are grouped by the KEGG pathway of their KEGG reaction, so a group may be only a fragment of its pathway. Arrows are two-way because the pipeline did not curate directions.

1. S-Adenosyl-L-methionine:catechol O-methyltransferase, EC 2.1.1.6
   H(+) + S-adenosyl-L-homocysteine + 3-methoxytyramine <=> S-adenosyl-L-methionine + dopamine  (intracellular)
   Genes: UDA_1703c
   KEGG R04301

Subsystem: Betalain biosynthesis